One subsystem of AGORA2 Salmonella enterica subsp enterica serovar Paratyphi C strain, a genome-scale metabolic model of Salmonella enterica subsp enterica serovar Paratyphi C strain, version 2.01: 17 reactions and 22 genes.

1. 5aizc decarboxylase, EC 4.1.1.21
   5-amino-1-(5-phospho-D-ribosyl)imidazole-4-carboxylate + H+ → 5-amino-1-(5-phospho-D-ribosyl)imidazole + CO2  (cytosol)
   Genes: (SPC_RS02695 and SPC_RS02700) or SPC_RS02695 or SPC_RS02700
   MetaNetX MNXR81638

2. 5-Hydroxyisourate amidohydrolase
   5-Hydroxyisourate + H2O ⇌ 5-Hydroxy-2-oxo-4-ureido-2,5-dihydro-1H-imidazole-5-carboxylate + H+  (cytosol)
   Genes: WP_000126597.1 or WP_000459940.1 or SPC_RS12880

3. Adenosine Deaminase, EC 3.5.4.4
   Adenosine + H2O + H+ → Inosine + Ammonium  (cytosol)
   Genes: SPC_RS11290 or WP_000565555.1
   Rhea 24411; KEGG R01560; MetaNetX MNXR95432

4. Purine-Nucleoside Phosphorylase (Inosine), EC 2.4.2.1, 2.4.2.15
   Inosine + phosphate ⇌ Hypoxanthine + alpha-D-Ribose 1-phosphate  (cytosol)
   Genes: SPC_RS23460 or SPC_RS06115 or (WP_001119748.1 or WP_000224865.1)
   Rhea 27649; KEGG R01863; MetaNetX MNXR103347

5. Purine-Nucleoside Phosphorylase (Deoxyinosine), EC 2.4.2.1, 2.4.2.4
   Deoxyinosine + phosphate ⇌ 2-Deoxy-D-ribose 1-phosphate + Hypoxanthine  (cytosol)
   Genes: SPC_RS23460 or SPC_RS06115 or (WP_000224865.1 or WP_001119748.1)
   Rhea 27753; KEGG R02748; MetaNetX MNXR103348

6. Purine-Nucleoside Phosphorylase (Deoxyadenosine), EC 2.4.2.1
   2-deoxyadenosine + phosphate ⇌ 2-Deoxy-D-ribose 1-phosphate + Adenine  (cytosol)
   Genes: SPC_RS23460 or SPC_RS06115 or (WP_000224865.1 or WP_001119748.1)
   Rhea 27745; KEGG R02557; MetaNetX MNXR103344

7. Purine-Nucleoside Phosphorylase (Deoxyguanosine), EC 2.4.2.1, 2.4.2.4
   Deoxyguanosine + phosphate ⇌ 2-Deoxy-D-ribose 1-phosphate + Guanine  (cytosol)
   Genes: SPC_RS23460 or SPC_RS06115 or (WP_000224865.1 or WP_001119748.1)
   Rhea 27741; KEGG R01969; MetaNetX MNXR103346

8. Guanine Deaminase, EC 3.5.4.3
   Guanine + H2O + H+ → Ammonium + Xanthine  (cytosol)
   Genes: WP_000565555.1 or SPC_RS11290
   Rhea 14668; KEGG R01676; MetaNetX MNXR100464

9. Xanthine phosphoribosyltransferase, reversible, EC 2.4.2.22, 2.4.2.8
   Diphosphate + Xanthosine 5-phosphate ⇌ 5-Phospho-alpha-D-ribose 1-diphosphate + Xanthine  (cytosol)
   Genes: SPC_RS00870 or SPC_RS01615 or WP_001292018.1
   MetaNetX MNXR70076

10. Purine-Nucleoside Phosphorylase (Guanosine), EC 2.4.2.1, 2.4.2.15
   Guanosine + phosphate ⇌ Guanine + alpha-D-Ribose 1-phosphate  (cytosol)
   Genes: SPC_RS23460 or SPC_RS06115 or (WP_000224865.1 or WP_001119748.1)
   Rhea 13236; KEGG R02147; MetaNetX MNXR103345

11. Purine nucleoside:orthophosphate ribosyltransferase
   Nebularine + phosphate ⇌ Purine + alpha-D-Ribose 1-phosphate  (cytosol)
   Genes: WP_001119748.1 or WP_000224865.1

12. adenosine hydrolase, EC 3.2.2.8
   Adenosine + H2O → Adenine + D-ribose  (cytosol)
   Genes: SPC_RS00250
   MetaNetX MNXR68287

13. allantoinase, EC 3.5.2.5
   Allantoin + H2O → allantoate + H+  (cytosol)
   Genes: SPC_RS02645
   MetaNetX MNXR81659

14. Allantoate amidinohydrolase, EC 3.5.3.4
   allantoate + H2O ⇌ (-)-Ureidoglycolate + Urea  (cytosol)
   Genes: WP_000195678.1
   MetaNetX MNXR665

15. ureidoglycolate dehydrogenase, EC 1.1.1.154
   NAD+ + (-)-Ureidoglycolate → H+ + NADH + Oxalureate  (cytosol)
   Genes: (WP_000104227.1 or WP_000703946.1 or SPC_RS02670) or (SPC_RS02670 or WP_000703946.1 or WP_000104227.1)
   MetaNetX MNXR5296

16. (S)-urdglyc[c]:nad[c]P+ oxidoreductase, EC 1.1.1.154
   NADP+ + (-)-Ureidoglycolate ⇌ H+ + NADPH + Oxalureate  (cytosol)
   Genes: (SPC_RS02670 or WP_000703946.1 or WP_000104227.1) or (SPC_RS02670 or WP_000703946.1 or WP_000104227.1)
   MetaNetX MNXR6856

17. 5-Nucleotidase (IMP), EC 3.1.3.5, 3.1.3.99
   H2O + IMP → Inosine + phosphate  (cytosol)
   Genes: SPC_RS02505 or SPC_RS20980
   Rhea 27721; KEGG R01126; MetaNetX MNXR102030

Subsystem: Purine catabolism